Cardiolipin Biosynthesis CL(18:0/22:5(7Z,10Z,13Z,16Z,19Z)/18:1(9Z)/18:1(11Z)) (SMP0028344, PW029221)

Organism: Homo sapiens
Category: Metabolite Pathway / Metabolic

Steps
1. NADH + Dihydroxyacetone phosphate + Hydrogen Ion => NAD + Glycerol 3-phosphate; catalyst: Glycerol-3-phosphate dehydrogenase [NAD(+)], cytoplasmic (GPD1)
2. Stearoyl-CoA + Glycerol 3-phosphate => Coenzyme A + LPA(18:0/0:0); catalyst: Glycerol-3-phosphate acyltransferase 1, mitochondrial (GPAM)
3. Clupanodonoyl-CoA + LPA(18:0/0:0) => Coenzyme A + PA(18:0/22:5(7Z,10Z,13Z,16Z,19Z)); catalyst: 1-acyl-sn-glycerol-3-phosphate acyltransferase epsilon (AGPAT5)
4. PA(18:0/22:5(7Z,10Z,13Z,16Z,19Z)) + Cytidine triphosphate => CDP-DG(18:0/22:5(7Z,10Z,13Z,16Z,19Z)) + Pyrophosphate; catalyst: Phosphatidate cytidylyltransferase 2 (CDS2); EC 2.7.7.41
5. CDP-DG(18:0/22:5(7Z,10Z,13Z,16Z,19Z)) + Glycerol 3-phosphate => Cytidine monophosphate + PGP(18:0/22:5(7Z,10Z,13Z,16Z,19Z)); catalyst: CDP-diacylglycerol--glycerol-3-phosphate 3-phosphatidyltransferase, mitochondrial (PGS1); EC 2.7.8.5
6. Water + PGP(18:0/22:5(7Z,10Z,13Z,16Z,19Z)) => PG(18:0/22:5(7Z,10Z,13Z,16Z,19Z)) + Phosphate; catalyst: Phosphatidylglycerophosphatase and protein-tyrosine phosphatase 1 (PTPMT1)
7. PG(18:0/22:5(7Z,10Z,13Z,16Z,19Z)) + CDP-DG(18:1(9Z)/18:1(11Z)) => Cytidine monophosphate + CL(18:0/22:5(7Z,10Z,13Z,16Z,19Z)/18:1(9Z)/18:1(11Z)); catalyst: Cardiolipin synthase (CRLS1)

Linked pathways
Glycolysis via Dihydroxyacetone phosphate

Proteins
Phosphatidate cytidylyltransferase 2 (CDS2, O95674); Cardiolipin synthase (CRLS1, Q9UJA2); CDP-diacylglycerol--glycerol-3-phosphate 3-phosphatidyltransferase, mitochondrial (PGS1, Q32NB8); Glycerol-3-phosphate acyltransferase 1, mitochondrial (GPAM, Q9HCL2); Glycerol-3-phosphate dehydrogenase [NAD(+)], cytoplasmic (GPD1, P21695); Phosphatidylglycerophosphatase and protein-tyrosine phosphatase 1 (PTPMT1, Q8WUK0); 1-acyl-sn-glycerol-3-phosphate acyltransferase epsilon (AGPAT5, Q9NUQ2)

Metabolites
CDP-DG(18:0/22:5(7Z,10Z,13Z,16Z,19Z)); CDP-DG(18:1(9Z)/18:1(11Z)); CL(18:0/22:5(7Z,10Z,13Z,16Z,19Z)/18:1(9Z)/18:1(11Z)); Clupanodonoyl-CoA; Coenzyme A; Cytidine monophosphate; Cytidine triphosphate; Dihydroxyacetone phosphate; Glycerol 3-phosphate; Hydrogen Ion; LPA(18:0/0:0); NAD; NADH; PA(18:0/22:5(7Z,10Z,13Z,16Z,19Z)); PG(18:0/22:5(7Z,10Z,13Z,16Z,19Z)); PGP(18:0/22:5(7Z,10Z,13Z,16Z,19Z)); Phosphate; Pyrophosphate; Stearoyl-CoA; Water

Summary
Cardiolipin (CL) is an important component of the inner mitochondrial membrane where it constitutes about 20% of the total lipid composition. It is essential for the optimal function of numerous enzymes that are involved in mitochondrial energy metabolism. (Wikipedia) Cardiolipin biosynthesis occurs mainly in the mitochondria, but there also exists an alternative synthesis route for CDP-diacylglycerol that takes place in the endoplasmic reticulum. This second route may supplement this pathway. All membrane-localized enzymes are coloured dark green in the image. First, dihydroxyacetone phosphate (or glycerone phosphate) from glycolysis is used by the cytosolic enzyme glycerol-3-phosphate dehydrogenase [NAD(+)] to synthesize sn-glycerol 3-phosphate. Second, the mitochondrial outer membrane enzyme glycerol-3-phosphate acyltransferase esterifies an acyl-group to the sn-1 position of sn-glycerol 3-phosphate to form 1-acyl-sn-glycerol 3-phosphate (lysophosphatidic acid or LPA). Third, the enzyme 1-acyl-sn-glycerol-3-phosphate acyltransferase converts LPA into phosphatidic acid (PA or 1,2-diacyl-sn-glycerol 3-phosphate) by esterifying an acyl-group to the sn-2 position of the glycerol backbone. PA is then transferred to the inner mitochondrial membrane to continue cardiolipin synthesis. Fourth, magnesium-dependent phosphatidate cytidylyltransferase catalyzes the conversion of PA into CDP-diacylglycerol. Fifth, CDP-diacylglycerol--glycerol-3-phosphate 3-phosphatidyltransferase synthesizes phosphatidylglycerophosphate (PGP). Sixth, phosphatidylglycerophosphatase and protein-tyrosine phosphatase dephosphorylates PGP to form phosphatidylglycerol (PG). Last, cardiolipin synthase catalyzes the synthesis of cardiolipin by transferring a phosphatidyl group from a second CDP-diacylglycerol to PG. It requires a divalent metal cation cofactor.

References
PMID 16678169, PMID 21173190, PMID 22409430, PMID 18238778, PMID 16460752, PMID 24549054, PMID 7772607, PMID 14702039, PMID 17974005